One subsystem of Model Exported from COBRA Toolbox (ashi198/GSMM_internship), a genome-scale metabolic model of an organism or community that the file does not name: 3 reactions and 2 genes.
The model file names no subsystems; reactions are grouped by the subsystem or pathway that their identifiers have in BiGG, VMH, KEGG or MetaCyc, so a group may be only a fragment of its pathway.

- NADP+ + (-)-trans-Carveol ⇌ NADPH + H+ + (-)-Carvone in the unknownCompartment1. (-)-trans-Carveol:NADP+ oxidoreductase, encoded by COBRAProtein23 [WP_029223568.1]. Included by getKEGGModelForOrganism (using HMMs)
- NAD+ + (+)-trans-Carveol ⇌ NADH + H+ + (+)-(S)-Carvone in the unknownCompartment1. (+)-trans-carveol: NAD+ oxidoreductase, encoded by COBRAProtein23 [WP_029223568.1]. Included by getKEGGModelForOrganism (using HMMs)
- H2O + Geranyl diphosphate ⇌ Diphosphate + Geraniol in the unknownCompartment1. geranyl-diphosphate diphosphohydrolase, encoded by COBRAProtein762 [WP_017104567.1]. Included by getKEGGModelForOrganism (using HMMs)

Subsystem: Monoterpenoid biosynthesis